One subsystem of Path2Models BMID000000141602, a genome-scale metabolic model of Chloroflexus aggregans (strain MD-66 / DSM 9485): 4 reactions and 5 genes.
The model assigns no subsystems; reactions are grouped by the KEGG pathway of their KEGG reaction, so a group may be only a fragment of its pathway. Arrows are two-way because the pipeline did not curate directions.

reaction | equation | compartment | EC | gene rule | PMID
Glutathione: 15-HPETE oxidoreductase | 15(S)-HPETE(1-) + 2 glutathione ⇌ glutathione disulfide(2-) + H2O + 15(S)-HETE(1-) | intracellular | 1.11.1.9 | Cagg_0324 or Cagg_0446 | -
Glutathione: 5-HPETE oxidoreductase | 2 glutathione + 5(S)-HPTE ⇌ glutathione disulfide(2-) + H2O + 5-hydroxy-6E,8Z,11Z,14Z-icosatetraenoate | intracellular | 1.11.1.9 | Cagg_0324 or Cagg_0446 | -
(5-Glutamyl)-peptide:amino-acid 5-glutamyltransferase | H(+) + an L-amino acid + leukotriene C4 ⇌ 5-L-glutamyl amino acid + leukotriene D4 | intracellular | 2.3.2.2 | Cagg_2529 or MetaCyc_GHS8_2564_MONOMER | -
R05055 | H2O + leukotriene D4 ⇌ leukotriene E4(1-) + glycine | intracellular | 2.3.2.-, 2.3.2.2, 3.4.13.19, 3.4.14.6 | MetaCyc_GHS8_27_MONOMER | -

Subsystem: Arachidonic acid metabolism